Pathway: Microbial metabolism in diverse environments - Mesoplasma tabanidae
KEGG pathway mtab01120
Organism: Mesoplasma tabanidae (Prokaryotes > Bacteria > Mycoplasmatota > Mesoplasma)
The steps and any description are KEGG's general ones. This genome's genes are matched to them by orthology.
Class: Pathway map

[Phosphate acetyltransferase-acetate kinase pathway, acetyl-CoA => acetate (module M00579, complete in this genome)]
1. Acetyl-CoA <=> Acetyl phosphate. Acetyl-CoA + Orthophosphate <=> CoA + Acetyl phosphate (R00230, EC 2.3.1.8). Catalysed by phosphate acetyltransferase: eutD (MTABA_v1c00410).
2. Acetyl phosphate <=> Acetate. ATP + Acetate <=> ADP + Acetyl phosphate (R00315, EC 2.7.2.1). Catalysed by acetate kinase: ackA (MTABA_v1c00420).

[Reductive pentose phosphate cycle (Calvin cycle) (module M00165, partly present)]
1. CO2 + D-Ribulose 1,5-bisphosphate <=> 3-Phospho-D-glycerate. Reaction R00024. No gene is listed for this step.
2. 3-Phospho-D-glycerate <=> 3-Phospho-D-glyceroyl phosphate. ATP + 3-Phospho-D-glycerate <=> ADP + 3-Phospho-D-glyceroyl phosphate (R01512, EC 2.7.2.3). Catalysed by phosphoglycerate kinase: pgk (MTABA_v1c06260).
3. 3-Phospho-D-glyceroyl phosphate <=> D-Glyceraldehyde 3-phosphate. D-Glyceraldehyde 3-phosphate + Orthophosphate + NAD+ <=> 3-Phospho-D-glyceroyl phosphate + NADH + H+ (R01061, EC 1.2.1.12). Catalysed by glyceraldehyde 3-phosphate dehydrogenase (phosphorylating): gap (MTABA_v1c06270).
4. D-Glyceraldehyde 3-phosphate <=> Glycerone phosphate (R01015, EC 5.3.1.1). Catalysed by triosephosphate isomerase (TIM): tpiA (MTABA_v1c05500).
5. D-Glyceraldehyde 3-phosphate + Glycerone phosphate <=> D-Fructose 1,6-bisphosphate. D-Fructose 1,6-bisphosphate <=> Glycerone phosphate + D-Glyceraldehyde 3-phosphate (R01068, EC 4.1.2.13). Catalysed by fructose-bisphosphate aldolase, class II: fbaA (MTABA_v1c06870).
6. D-Fructose 1,6-bisphosphate <=> D-Fructose 6-phosphate. Reaction R00762. No gene is listed for this step.
7. D-Fructose 6-phosphate + D-Glyceraldehyde 3-phosphate <=> D-Erythrose 4-phosphate + D-Xylulose 5-phosphate (R01067, EC 2.2.1.1). Catalysed by transketolase: tkt (MTABA_v1c03880).
8. D-Erythrose 4-phosphate + Glycerone phosphate <=> Sedoheptulose 1,7-bisphosphate. Sedoheptulose 1,7-bisphosphate <=> Glycerone phosphate + D-Erythrose 4-phosphate (R01829, EC 4.1.2.13). Catalysed by fructose-bisphosphate aldolase, class II: fbaA.
9. From the product of step 7: D-Erythrose 4-phosphate + D-Fructose 6-phosphate <=> Sedoheptulose 7-phosphate + D-Glyceraldehyde 3-phosphate. Reaction R08575. No gene is listed for this step.
10. From the product of step 8: Sedoheptulose 1,7-bisphosphate <=> Sedoheptulose 7-phosphate. Reaction R01845. No gene is listed for this step.
11. Sedoheptulose 7-phosphate + D-Glyceraldehyde 3-phosphate <=> D-Ribose 5-phosphate + D-Xylulose 5-phosphate (R01641, EC 2.2.1.1). Catalysed by transketolase: tkt.
12. D-Ribose 5-phosphate <=> D-Ribulose 5-phosphate (R01056, EC 5.3.1.6). Catalysed by ribose 5-phosphate isomerase B: rpiB (MTABA_v1c01110).
13. From the product of step 11: D-Xylulose 5-phosphate <=> D-Ribulose 5-phosphate. D-Ribulose 5-phosphate <=> D-Xylulose 5-phosphate (R01529, EC 5.1.3.1). Catalysed by ribulose-phosphate 3-epimerase: rpe (MTABA_v1c02320).
14. D-Ribulose 5-phosphate <=> D-Ribulose 1,5-bisphosphate. Reaction R01523. No gene is listed for this step.

[Pentose phosphate pathway (Pentose phosphate cycle) (module M00004, partly present)]
1. beta-D-Glucose 6-phosphate <=> D-Glucono-1,5-lactone 6-phosphate. Reaction R02736 or R10907. No gene is listed for this step.
2. D-Glucono-1,5-lactone 6-phosphate <=> 6-Phospho-D-gluconate. Reaction R02035. No gene is listed for this step.
3. 6-Phospho-D-gluconate <=> D-Ribulose 5-phosphate. Reaction R01528 or R10221. No gene is listed for this step.
4. D-Ribulose 5-phosphate <=> D-Xylulose 5-phosphate. Reaction R01529 (rpe), as in step 13 of module M00165.
5. From the product of step 3: D-Ribulose 5-phosphate <=> D-Ribose 5-phosphate. Reaction R01056 (rpiB), as in step 12 of module M00165.
6. D-Ribose 5-phosphate + D-Xylulose 5-phosphate <=> Sedoheptulose 7-phosphate + D-Glyceraldehyde 3-phosphate. Reaction R01641 (tkt), as in step 11 of module M00165.
7. Sedoheptulose 7-phosphate + D-Glyceraldehyde 3-phosphate <=> D-Erythrose 4-phosphate + D-Fructose 6-phosphate. Reaction R08575. No gene is listed for this step.
8. D-Erythrose 4-phosphate + D-Xylulose 5-phosphate <=> D-Fructose 6-phosphate + D-Glyceraldehyde 3-phosphate. Reaction R01067 (tkt), as in step 7 of module M00165.
9. D-Fructose 6-phosphate <=> alpha-D-Glucose 6-phosphate. alpha-D-Glucose 6-phosphate <=> D-Fructose 6-phosphate (R13199, EC 5.3.1.9). Catalysed by glucose-6-phosphate isomerase: pgi (MTABA_v1c02680).
10. alpha-D-Glucose 6-phosphate <=> beta-D-Glucose 6-phosphate (R02739, EC 5.3.1.9). Catalysed by glucose-6-phosphate isomerase: pgi.

[Further reactions]
  Glycine <=> L-Serine. 5,10-Methylenetetrahydrofolate + Glycine + H2O <=> Tetrahydrofolate + L-Serine (R00945, EC 2.1.2.1). Catalysed by glycine hydroxymethyltransferase: glyA (MTABA_v1c01120).
  2-Phospho-D-glycerate <=> Phosphoenolpyruvate. 2-Phospho-D-glycerate <=> Phosphoenolpyruvate + H2O (R00658, EC 4.2.1.11). Catalysed by enolase 1/2/3: eno (MTABA_v1c05120).
  10-Formyltetrahydrofolate <=> 5,10-Methenyltetrahydrofolate. 5,10-Methenyltetrahydrofolate + H2O <=> 10-Formyltetrahydrofolate + H+ (R01655, EC 3.5.4.9). Catalysed by methylenetetrahydrofolate dehydrogenase (NADP+) / methenyltetrahydrofolate cyclohydrolase: folD (MTABA_v1c01730).
  5,10-Methenyltetrahydrofolate <=> 5,10-Methylenetetrahydrofolate. 5,10-Methylenetetrahydrofolate + NADP+ <=> 5,10-Methenyltetrahydrofolate + NADPH (R01220, EC 1.5.1.5). Catalysed by methylenetetrahydrofolate dehydrogenase (NADP+) / methenyltetrahydrofolate cyclohydrolase: folD.
  D-Fructose 6-phosphate <=> D-Fructose 1,6-bisphosphate. ATP + D-Fructose 6-phosphate <=> ADP + D-Fructose 1,6-bisphosphate (R00756, EC 2.7.1.11). Catalysed by 6-phosphofructokinase 1: pfkA (MTABA_v1c01820).
  Pyruvate <=> Phosphoenolpyruvate. ATP + Pyruvate <=> ADP + Phosphoenolpyruvate (R00200, EC 2.7.1.40). Catalysed by pyruvate kinase: pyk (MTABA_v1c01830).
  Pyruvate <=> Acetyl-CoA. Pyruvate + CoA + NAD+ <=> Acetyl-CoA + CO2 + NADH + H+ (R00209, EC 1.2.1.104). Catalysed by pyruvate dehydrogenase E1 component subunit alpha: pdhA (MTABA_v1c00370); pyruvate dehydrogenase E1 component subunit beta: pdhB (MTABA_v1c00380); dihydrolipoyl dehydrogenase: pdhD (MTABA_v1c00400); pyruvate dehydrogenase E2 component (dihydrolipoyllysine-residue acetyltransferase): pdhC (MTABA_v1c00390).
  2-Oxoglutarate <=> Succinyl-CoA. 2-Oxoglutarate + CoA + NAD+ <=> Succinyl-CoA + CO2 + NADH + H+ (R08549, EC 1.2.1.105). Catalysed by dihydrolipoyl dehydrogenase: pdhD.
  D-Glyceraldehyde 3-phosphate <=> 3-Phospho-D-glycerate. D-Glyceraldehyde 3-phosphate + NADP+ + H2O <=> 3-Phospho-D-glycerate + NADPH + H+ (R01058, EC 1.2.1.9). Catalysed by glyceraldehyde-3-phosphate dehydrogenase (NADP+): gapN (MTABA_v1c02710).
  D-Ribose 5-phosphate <=> 5-Phospho-alpha-D-ribose 1-diphosphate. ATP + D-Ribose 5-phosphate <=> AMP + 5-Phospho-alpha-D-ribose 1-diphosphate (R01049, EC 2.7.6.1). Catalysed by ribose-phosphate pyrophosphokinase: prsA (MTABA_v1c00780).
  L-Serine <=> 5,10-Methylenetetrahydromethanopterin. L-Serine + 5,6,7,8-Tetrahydromethanopterin <=> 5,10-Methylenetetrahydromethanopterin + Glycine + H2O (R09099, EC 2.1.2.1). Catalysed by glycine hydroxymethyltransferase: glyA.
  2-Phospho-D-glycerate <=> 3-Phospho-D-glycerate (R01518, EC 5.4.2.12). Catalysed by 2,3-bisphosphoglycerate-independent phosphoglycerate mutase: gpm (MTABA_v1c05480).
  alpha-D-Glucose 6-phosphate <=> beta-D-Fructose 6-phosphate (R02740, EC 5.3.1.9). Catalysed by glucose-6-phosphate isomerase: pgi.
  3'-Phosphoadenylyl sulfate <=> Adenylyl sulfate. 3'-Phosphoadenylyl sulfate + H2O <=> Adenylyl sulfate + Orthophosphate (R00508, EC 3.1.3.7). Catalysed by bifunctional oligoribonuclease and PAP phosphatase NrnA: nrnA (MTABA_v1c05340).
  D-Fructose 1-phosphate <=> Glycerone phosphate. D-Fructose 1-phosphate <=> Glycerone phosphate + D-Glyceraldehyde (R02568, EC 4.1.2.13). Catalysed by fructose-bisphosphate aldolase, class II: fbaA.
  beta-D-Glucose <=> beta-D-Glucose 6-phosphate. ATP + beta-D-Glucose <=> ADP + beta-D-Glucose 6-phosphate (R01600, EC 2.7.1.2). Catalysed by glucokinase: glk (MTABA_v1c05420).
  alpha-D-Glucose <=> alpha-D-Glucose 6-phosphate. ATP + alpha-D-Glucose <=> ADP + alpha-D-Glucose 6-phosphate (R01786, EC 2.7.1.2). Catalysed by glucokinase: glk.
  D-Glucose 1-phosphate <=> alpha-D-Glucose 6-phosphate (R00959, EC 5.4.2.2). Catalysed by phosphoglucomutase: manB (MTABA_v1c01270).
  (S)-Lactate <=> Pyruvate. (S)-Lactate + NAD+ <=> Pyruvate + NADH + H+ (R00703, EC 1.1.1.27). Catalysed by L-lactate dehydrogenase: ldh (MTABA_v1c06450).
  D-Fructose <=> D-Fructose 1-phosphate. Protein N(pi)-phospho-L-histidine + D-Fructose <=> Protein histidine + D-Fructose 1-phosphate (R03232, EC 2.7.1.202). Catalysed by fructose PTS system EIIBC or EIIC component: fruA (MTABA_v1c01910), fruA (MTABA_v1c06990).
  D-Allose 6-phosphate <=> D-Allulose 6-phosphate (R09030, EC 5.3.1.6). Catalysed by ribose 5-phosphate isomerase B: rpiB.

[Modules complete in this genome]
  Phosphate acetyltransferase-acetate kinase pathway, acetyl-CoA => acetate (M00579)
